AGORA2 Escherichia coli P0299438 4: Valine, leucine, and isoleucine metabolism
Organism: Escherichia coli P0299438 4
29 reactions and 29 genes.

- 2 isobutyryl-CoA(4-) + O2 → 2 2-Methylprop-2-enoyl-CoA + 2 H2O in the cytosol. acyl-CoA dehydrogenase (Isobutiryl-CoA) (EC 1.3.8.1), encoded by ECP02994384_RS01205.
- (R)-2,3-Dihydroxy-3-methylbutanoate → 3-methyl-2-oxobutanoate + H2O in the cytosol. dihydroxy-acid dehydratase (2,3-dihydroxy-3-methylbutanoate) (EC 4.2.1.9), encoded by 1116039.3.4317.peg.
- 3-Carboxy-3-hydroxy-4-methylpentanoate + CoA + H+ ⇌ 3-methyl-2-oxobutanoate + Acetyl-CoA + H2O in the cytosol. 3-methyl-2-oxobutanoate synthase (EC 2.3.3.13, 4.1.3.12), encoded by 1116039.3.81.peg.
- 2-Oxoglutarate + L-valine ⇌ 3-methyl-2-oxobutanoate + L-glutamate in the cytosol. Valine Transaminase (EC 2.6.1.42, 2.6.1.6), encoded by 1116039.3.4316_18.peg.
- Pyruvate + L-valine ⇌ 3-methyl-2-oxobutanoate + L-alanine in the cytosol. Valine-pyruvate aminotransferase, reversible (EC 2.6.1.66), encoded by 1116039.3.4089.peg.
- 2-Oxoglutarate + L-isoleucine ⇌ 3-methyl-2-oxopentanoate + L-glutamate in the cytosol. Isoleucine Transaminase (EC 2.6.1.42), encoded by 1116039.3.4316_18.peg.
- 3-methyl-2-oxopentanoate + CoA + NAD+ → 2-methylbutanoyl-CoA(4-) + CO2 + NADH in the cytosol. 2-oxoisovalerate dehydrogenase (acylating; 3-methyl-2-oxopentanoate) (EC 1.2.1.25), no gene assigned.
- 2 2-methylbutanoyl-CoA(4-) + O2 → 2 2-methylcrotonoyl-CoA(4-) + 2 H2O in the cytosol. (S)-2-methylbutanoyl-CoA:oxygen 2,3-oxidoreductase (EC 1.3.8.1), encoded by ECP02994384_RS01205.
- 2-Oxoglutarate + L-leucine ⇌ 4-methyl-2-oxopentanoate + L-glutamate in the cytosol. Leucine Transaminase (EC 2.6.1.42, 2.6.1.6, 2.6.1.67), encoded by 1116039.3.4316_18.peg.
- 4-methyl-2-oxopentanoate + CoA + NAD+ ⇌ CO2 + Isovaleryl-CoA + NADH in the cytosol. 2-oxoisovalerate dehydrogenase (acylating; 4-methyl-2-oxopentaoate) (EC 1.2.1.25), no gene assigned.
- 3-hydroxy-2-methylpropanoate + NAD+ → 2-methyl-3-oxopropanoate + H+ + NADH in the cytosol. 3 hydroxyisobutyrate dehydrogenase (EC 1.1.1.31), encoded by ECP02994384_RS22205 or ECP02994384_RS13630.
- D-erythro-3-Methylmalate + NAD+ → 2-Oxobutanoate + CO2 + NADH in the cytosol. (2R,3S)-3-methylmalate:NAD+ oxidoreductase, encoded by 1116039.3.80.peg.
- 2-Oxobutanoate + Hydroxy ethyl Thiamin diphosphate ⇌ (S)-2-Aceto-2-hydroxybutanoate + Thiamine diphosphate in the cytosol. (S)-2-Aceto-2-hydroxybutanoate pyruvate-lyase (carboxylating) (EC 2.2.1.6), encoded by 1116039.3.4205_7.peg or 1116039.3.4206_6.peg or 1116039.3.4314_6.peg or 1116039.3.4315_7.peg or 1116039.3.85_6.peg or 1116039.3.86_7.peg.
- (S)-2-Aceto-2-hydroxybutanoate ⇌ (R)-3-Hydroxy-3-methyl-2-oxopentanoate in the cytosol. (S)-2-Aceto-2-hydroxybutanoate isomerase (EC 1.1.1.86, 5.4.99.3), encoded by ECP02994384_RS21775.
- (R)-2,3-Dihydroxy-3-methylpentanoate + NADP+ ⇌ (R)-3-Hydroxy-3-methyl-2-oxopentanoate + H+ + NADPH in the cytosol. (R)-2,3-Dihydroxy-3-methylpentanoate:NADP+ oxidoreductase (EC 1.1.1.86), encoded by ECP02994384_RS21775.
- (S)-2-Aceto-2-hydroxybutanoate + H+ + NADPH ⇌ (R)-2,3-Dihydroxy-3-methylpentanoate + NADP+ in the cytosol. ketol-acid reductoisomerase (2-Acetolactate) (EC 1.1.1.86), encoded by 1116039.3.4320.peg.
- (R)-2,3-Dihydroxy-3-methylpentanoate → 3-methyl-2-oxopentanoate + H2O in the cytosol. Dihydroxy-acid dehydratase (2,3-dihydroxy-3-methylpentanoate) (EC 4.2.1.9), encoded by 1116039.3.4317.peg.
- H+ + Pyruvate + Thiamine diphosphate → CO2 + Hydroxy ethyl Thiamin diphosphate in the cytosol. pyruvatethiamin diphosphate acetaldehydetransferase (EC 2.2.1.6), encoded by ((ECP02994384_RS21145 or ECP02994384_RS21745 or ECP02994384_RS00455) and (ECP02994384_RS00460 or ECP02994384_RS21140 or ECP02994384_RS21750)) or ECP02994384_RS00640.
- (S)-2-Acetolactate + Thiamine diphosphate ⇌ Hydroxy ethyl Thiamin diphosphate + Pyruvate in the cytosol. 2-Acetolactate pyruvate-lyase (carboxylating) (EC 2.2.1.6), encoded by 1116039.3.4205_7.peg or 1116039.3.4206_6.peg or 1116039.3.4314_6.peg or 1116039.3.4315_7.peg or 1116039.3.85_6.peg or 1116039.3.86_7.peg.
- S-Acetyldihydrolipoamide + Thiamine diphosphate → Hydroxy ethyl Thiamin diphosphate + lipoamide in the cytosol. Lipoamide synthase (EC 1.2.4.1), encoded by ECP02994384_RS00640.
- 3-Carboxy-2-hydroxy-4-methylpentanoate + NAD+ ⇌ 3-Carboxy-4-methyl-2-oxopentanoate + H+ + NADH in the cytosol. 3-isopropylmalate dehydrogenase (EC 1.1.1.85), encoded by 1116039.3.80.peg.
- 3-Carboxy-4-methyl-2-oxopentanoate + H+ → 4-methyl-2-oxopentanoate + CO2 in the cytosol. 2-Oxo-4-methyl-3-carboxypentanoate decarboxylation (EC 1.1.1.85), no gene assigned.
- 3-Carboxy-2-hydroxy-4-methylpentanoate ⇌ 2-Isopropylmaleate + H2O in the cytosol. 3-isopropylmalate dehydratase (EC 4.2.1.33), encoded by 1116039.3.78_16.peg or 1116039.3.79_15.peg.
- 2-Isopropylmaleate + H2O ⇌ 3-Carboxy-3-hydroxy-4-methylpentanoate in the cytosol. 2-isopropylmalate hydratase (EC 4.2.1.33), encoded by 1116039.3.78_16.peg or 1116039.3.79_15.peg.
- (R)-2,3-Dihydroxy-3-methylbutanoate + NADP+ ⇌ (S)-2-Acetolactate + H+ + NADPH in the cytosol. ketol-acid reductoisomerase (2,3-dihydroxy-3-methylbutanoate) (EC 1.1.1.86), encoded by 1116039.3.4320.peg.
- (S)-2-Acetolactate ⇌ 2-Oxo-3-hydroxyisovalerate in the cytosol. (S)-2-Acetolactate isomerase (EC 5.4.99.3, 1.1.1.86), encoded by 1116039.3.4320.peg.
- (R)-2,3-Dihydroxy-3-methylbutanoate + NADP+ ⇌ 2-Oxo-3-hydroxyisovalerate + H+ + NADPH in the cytosol. ketol-acid reductoisomerase (2,3-dihydroxy-3-methylbutanoate) (EC 1.1.1.86), encoded by 1116039.3.4320.peg.
- 2-methylacetoacetyl-CoA(4-) + CoA → Acetyl-CoA + Propanoyl-CoA in the cytosol. 2-Methylacetyl-CoA thiolase (EC 2.3.1.16), encoded by ECP02994384_RS13635 or ECP02994384_RS22200 or ECP02994384_RS13055.
- H+ + (S)-methylmalonyl-CoA(5-) → CO2 + Propanoyl-CoA in the cytosol. Methylmalonyl Coenzyme A Decarboxylase (EC 4.1.1.9), encoded by ECP02994384_RS16765.

Genes: ECP02994384_RS21775, 1116039.3.81.peg, 1116039.3.4205_7.peg, 1116039.3.4206_6.peg, 1116039.3.4314_6.peg, 1116039.3.4315_7.peg, 1116039.3.85_6.peg, 1116039.3.86_7.peg, ECP02994384_RS21145, ECP02994384_RS21745, ECP02994384_RS00455, ECP02994384_RS00460, ECP02994384_RS21140, ECP02994384_RS21750, ECP02994384_RS00640, ECP02994384_RS01205, 1116039.3.4320.peg, 1116039.3.4317.peg, ECP02994384_RS22205, ECP02994384_RS13630, 1116039.3.4316_18.peg, 1116039.3.80.peg, 1116039.3.78_16.peg, 1116039.3.79_15.peg, ECP02994384_RS13635, ECP02994384_RS22200, ECP02994384_RS13055, ECP02994384_RS16765, 1116039.3.4089.peg